Model Exported from COBRA Toolbox (emilpaulitz/PCM): Lightreactions
Organism: an organism or community that the file does not name
7 reactions and 60 genes.

1. ATP phosphohydrolase (NGAM_h), EC 3.6.1.5, 3.6.1.8, 3.6.1.15, 3.6.1.-, 7.1.2.2
   H2O, water + Adenosine 5-triphosphate -> Adenosine 5-diphosphate + Orthophosphate + H+, proton  (chloroplast)
   Genes: ATAre_6_1G28410 and ATAre_6_5G64240

2. ATPase_h, EC 3.6.3.14
   Adenosine 5-diphosphate [chloroplast] + Orthophosphate [chloroplast] + 4 H+, proton [thylakoidLumen] <-> H2O, water [chloroplast] + Adenosine 5-triphosphate [chloroplast] + 3 H+, proton [chloroplast]

3. photosystem II (PSII_h), EC 1.10.3.9
   2 H2O, water [chloroplast] + 4 H+, proton [chloroplast] + 4 Photon [chloroplast] + 2 Plastoquinone-9 [chloroplast] -> O2, oxygen [chloroplast] + 2 Plastoquinol-9 [chloroplast] + 4 H+, proton [thylakoidLumen]
   Genes: (AtCg00020 and AtCg00070 and AtCg00080 and AtCg00220 and AtCg00270 and AtCg00280 and AtCg00300 and AtCg00550 and AtCg00560 and AtCg00570 and AtCg00580 and AtCg00680 and AtCg00690 and AtCg00700 and AtCg00710 and ATAre_6_1G15470 and ATAre_6_1G42300 and ATAre_6_1G59830 and ATAre_6_1G70500 and ATAre_6_2G13960 and ATAre_6_2G29400 and ATAre_6_3G30170 and ATAre_6_3G46040 and ATAre_6_4G14110) or (AtCg00020 and AtCg00070 and AtCg00080 and AtCg00220 and AtCg00270 and AtCg00280 and AtCg00300 and AtCg00550 and AtCg00560 and AtCg00570 and AtCg00580 and AtCg00680 and AtCg00690 and AtCg00700 and AtCg00710 and ATAre_6_1G15470 and ATAre_6_1G42300 and ATAre_6_1G59830 and ATAre_6_1G70500 and ATAre_6_2G13960 and ATAre_6_2G29400 and ATAre_6_3G30170 and ATAre_6_3G46040 and ATAre_6_4G28260) or (AtCg00020 and AtCg00070 and AtCg00080 and AtCg00220 and AtCg00270 and AtCg00280 and AtCg00300 and AtCg00550 and AtCg00560 and AtCg00570 and AtCg00580 and AtCg00680 and AtCg00690 and AtCg00700 and AtCg00710 and ATAre_6_1G15470 and ATAre_6_1G42300 and ATAre_6_1G59830 and ATAre_6_1G70500 and ATAre_6_2G13960 and ATAre_6_2G29400 and ATAre_6_3G30170 and ATAre_6_4G14110 and ATAre_6_5G64600) or (AtCg00020 and AtCg00070 and AtCg00080 and AtCg00220 and AtCg00270 and AtCg00280 and AtCg00300 and AtCg00550 and AtCg00560 and AtCg00570 and AtCg00580 and AtCg00680 and AtCg00690 and AtCg00700 and AtCg00710 and ATAre_6_1G15470 and ATAre_6_1G42300 and ATAre_6_1G59830 and ATAre_6_1G70500 and ATAre_6_2G13960 and ATAre_6_2G29400 and ATAre_6_3G30170 and ATAre_6_4G28260 and ATAre_6_5G64600)

4. Plastoquinol:oxidized-plastocyanin oxidoreductase (R08409), EC 7.1.1.6
   2 H+, proton [chloroplast] + 2 Oxidized plastocyanin [chloroplast] + Plastoquinol-9 [chloroplast] -> 2 Reduced plastocyanin [chloroplast] + Plastoquinone-9 [chloroplast] + 4 H+, proton [thylakoidLumen]
   Genes: ATAre_6_4G13500

5. photosystem I (PSI_h), EC 1.97.1.12
   Oxidized ferredoxin + Photon + Reduced plastocyanin -> Reduced ferredoxin + Oxidized plastocyanin  (chloroplast)
   Genes: (AtCg00340 and AtCg00350 and AtCg00510 and AtCg00630 and AtCg01060 and ATAre_6_1G12050 and ATAre_6_1G17160 and ATAre_6_1G36940 and ATAre_6_1G37840 and ATAre_6_1G47150 and ATAre_6_1G49680 and ATAre_6_2G20010 and ATAre_6_2G45470 and ATAre_6_4G19850 and ATAre_6_5G62000) or (AtCg00340 and AtCg00350 and AtCg00510 and AtCg00630 and AtCg01060 and ATAre_6_1G12050 and ATAre_6_1G17160 and ATAre_6_1G36940 and ATAre_6_1G37840 and ATAre_6_1G49680 and ATAre_6_2G20010 and ATAre_6_2G45470 and ATAre_6_3G25220 and ATAre_6_4G19850 and ATAre_6_5G62000) or (AtCg00340 and AtCg00350 and AtCg00510 and AtCg00630 and AtCg01060 and ATAre_6_1G12050 and ATAre_6_1G17160 and ATAre_6_1G36940 and ATAre_6_1G37840 and ATAre_6_1G47150 and ATAre_6_1G49680 and ATAre_6_2G45470 and ATAre_6_4G19850 and ATAre_6_4G35910 and ATAre_6_5G62000) or (AtCg00340 and AtCg00350 and AtCg00510 and AtCg00630 and AtCg01060 and ATAre_6_1G17160 and ATAre_6_1G36940 and ATAre_6_1G37840 and ATAre_6_1G47150 and ATAre_6_1G49680 and ATAre_6_2G20010 and ATAre_6_2G45470 and ATAre_6_4G12980 and ATAre_6_4G19850 and ATAre_6_5G62000) or (AtCg00340 and AtCg00350 and AtCg00510 and AtCg00630 and AtCg01060 and ATAre_6_1G12050 and ATAre_6_1G17160 and ATAre_6_1G36940 and ATAre_6_1G37840 and ATAre_6_1G49680 and ATAre_6_2G45470 and ATAre_6_3G25220 and ATAre_6_4G19850 and ATAre_6_4G35910 and ATAre_6_5G62000) or (AtCg00340 and AtCg00350 and AtCg00510 and AtCg00630 and AtCg01060 and ATAre_6_1G17160 and ATAre_6_1G36940 and ATAre_6_1G37840 and ATAre_6_1G49680 and ATAre_6_2G20010 and ATAre_6_2G45470 and ATAre_6_3G25220 and ATAre_6_4G12980 and ATAre_6_4G19850 and ATAre_6_5G62000) or (AtCg00340 and AtCg00350 and AtCg00510 and AtCg00630 and AtCg01060 and ATAre_6_1G17160 and ATAre_6_1G36940 and ATAre_6_1G37840 and ATAre_6_1G47150 and ATAre_6_1G49680 and ATAre_6_2G45470 and ATAre_6_4G12980 and ATAre_6_4G19850 and ATAre_6_4G35910 and ATAre_6_5G62000) or (AtCg00340 and AtCg00350 and AtCg00510 and AtCg00630 and AtCg01060 and ATAre_6_1G17160 and ATAre_6_1G36940 and ATAre_6_1G37840 and ATAre_6_1G49680 and ATAre_6_2G45470 and ATAre_6_3G25220 and ATAre_6_4G12980 and ATAre_6_4G19850 and ATAre_6_4G35910 and ATAre_6_5G62000)

6. Ferredoxin:NADP+ oxidoreductase (R01195), EC 1.18.1.2
   Nicotinamide adenine dinucleotide phosphate + H+, proton + 2 Reduced ferredoxin <-> Nicotinamide adenine dinucleotide phosphate - reduced + 2 Oxidized ferredoxin  (chloroplast)
   Genes: ATAre_6_1G28410 and ATAre_6_5G64240

7. ferredoxin---quinone oxidoreductase (H+-translocating); NDH-1L complex; 7.1.1.10 (NDH_h), EC 7.1.1.-
   6 H+, proton [chloroplast] + 2 Reduced ferredoxin [chloroplast] + Plastoquinone-9 [chloroplast] -> 2 Oxidized ferredoxin [chloroplast] + Plastoquinol-9 [chloroplast] + 4 H+, proton [thylakoidLumen]
   Genes: ATAre_6_1G22860 or ATAre_6_1G24700 or ATAre_6_1G27260 or ATAre_6_1G62690 or ATAre_6_1G66520 or ATAre_6_2G38150 or ATAre_6_3G10500 or ATAre_6_3G25340 or ATAre_6_4G45010 or ATAre_6_4G46710 or ATAre_6_5G20940 or ATAre_6_5G42530 or ATAre_6_5G56420
   Note: 10.7554/eLife.49305